Pyrimidine metabolism in an organism or community that the file does not name
Subsystem of NP_bin_48_pep (JianfengLiu1/Biohydrogen_GEMs_iMeta), a genome-scale metabolic model of an organism or community that the file does not name. It holds 5 reactions and 3 genes.
The model file names no subsystems; reactions are grouped by the subsystem or pathway that their identifiers have in BiGG, VMH, KEGG or MetaCyc, so a group may be only a fragment of its pathway.

1. RNTR3_2
   CTP + Reduced FMN => DCTP + FMN C17H19N4O9P + H2O  (cytosol)
   Genes: NP_bin_48_GM000906

2. RNTR4_2
   Reduced FMN + UTP => DUTP + FMN C17H19N4O9P + H2O  (cytosol)
   Genes: NP_bin_48_GM000906

3. ITP:cytidine 5'-phosphotransferase (ITCY), EC 2.7.1.48
   Cytidine + ITP => CMP + H+ + IDP  (cytosol)
   Genes: NP_bin_48_GM000577

4. Pyruvate kinase(5) (PYK5), EC 2.7.1.40
   H+ + IDP + Phosphoenolpyruvate => ITP + Pyruvate  (cytosol)
   Genes: NP_bin_48_GM000889

5. Uridine kinase (ITP:Uridine) (URIK3), EC 2.7.1.48
   ITP + Uridine => H+ + IDP + UMP  (cytosol)
   Genes: NP_bin_48_GM000577

Genes: NP_bin_48_GM000577, NP_bin_48_GM000889, NP_bin_48_GM000906